Folate Metabolism in Clostridium aceticum DSM 1496
Subsystem of EMBL GEMs Clostridium aceticum DSM 1496, a genome-scale metabolic model of Clostridium aceticum DSM 1496. It holds 15 reactions and 14 genes.
The model file names no subsystems; reactions are grouped by the subsystem or pathway that their identifiers have in BiGG, VMH, KEGG or MetaCyc, so a group may be only a fragment of its pathway.

1. Formimidoyltransferase cyclodeaminase reversible, EC 4.3.1.4
   2 H+ + 5forthf c → 5,10-Methenyltetrahydrofolate + Ammonium  (cytosol)

2. Methenyltetrahydrofolate cyclohydrolase, EC 3.5.4.9
   H2O + 5,10-Methenyltetrahydrofolate ⇌ 10-Formyltetrahydrofolate + H+  (cytosol)
   Genes: WP_044823344.1 or WP_044823345.1

3. Methylenetetrahydrofolate dehydrogenase (NADP), EC 1.5.1.5
   5,10-Methylenetetrahydrofolate + NADP+ ⇌ 5,10-Methenyltetrahydrofolate + NADPH  (cytosol)
   Genes: WP_044823344.1

4. Tetrahydrofolate aminomethyltransferase, EC 2.1.2.10
   H2O + 5,10-Methenyltetrahydrofolate → 5-Formyltetrahydrofolate + H+  (cytosol)

5. Aminomethyltransferase, EC 2.1.2.10
   5-Formyltetrahydrofolate + H+ → H2O + 5,10-Methenyltetrahydrofolate  (cytosol)
   Genes: WP_044824171.1

6. 5 formethyltetrahydrofolate cyclo ligase, EC 6.3.3.2
   5-Formyltetrahydrofolate + ATP → ADP + 5,10-Methenyltetrahydrofolate + Phosphate  (cytosol)
   Genes: WP_044824171.1

7. 5-Formyltetrahydrofolate, EC 2.1.2.5
   5-Formyltetrahydrofolate + L-Glutamate + H+ → 5,6,7,8-Tetrahydrofolate + N-Formyl-L-glutamate  (cytosol)
   Genes: WP_044824145.1

8. Formate-tetrahydrofolate ligase, EC 6.3.4.3
   ATP + Formate + 5,6,7,8-Tetrahydrofolate → 10-Formyltetrahydrofolate + ADP + Phosphate  (cytosol)
   Genes: WP_044823346.1

9. Formimidoyltransferase cyclodeaminase, EC 4.3.1.4
   L-Glutamate + 5forthf c ⇌ H+ + 5,6,7,8-Tetrahydrofolate + N-Formimidoyl-L-glutamate  (cytosol)
   Genes: WP_044824145.1

10. Glycine Cleavage System, EC 2.1.2.10
   Glycine + NAD+ + 5,6,7,8-Tetrahydrofolate → CO2 + 5,10-Methylenetetrahydrofolate + NADH + Ammonium  (cytosol)
   Genes: WP_044823336.1 and WP_044823341.1 and WP_044824525.1 and WP_044825557.1 and WP_044825558.1

11. Methylenetetrahydrofolate dehydrogenase  NAD, EC 1.5.1.15
   5,10-Methylenetetrahydrofolate + NAD+ → 5,10-Methenyltetrahydrofolate + NADH  (cytosol)
   Genes: WP_044825343.1

12. 5 10 methylenetetrahydrofolatereductase  NADPH, EC 1.5.1.20
   2 H+ + 5,10-Methylenetetrahydrofolate + NADPH → 5-Methyltetrahydrofolate + NADP+  (cytosol)
   Genes: WP_044825604.1

13. Glycolaldehyde dehydrogenase, EC 1.2.1.21
   Glycolaldehyde + H2O + NAD+ → Glycolate + 2 H+ + NADH  (cytosol)

14. 2-amino-4-hydroxy-6-hydroxymethyldihydropteridine diphosphokinase
   ATP + 2 Amino 4 hydroxy 6 hydroxymethyl 7 8 dihydropteridine → AMP + H+ + 2 Amino 4 hydroxy 6 hydroxymethyl 7 8 dihydropteridine diphosphate  (cytosol)
   Genes: WP_044823428.1

15. Dihydropteroate synthase, EC 2.5.1.15
   4-Aminobenzoate + 2 Amino 4 hydroxy 6 hydroxymethyl 7 8 dihydropteridine diphosphate → Dihydropteroate + Diphosphate  (cytosol)
   Genes: WP_082058093.1

Genes: WP_082058093.1, WP_044824171.1, WP_044823346.1, WP_044824145.1, WP_044823336.1, WP_044823341.1, WP_044824525.1, WP_044825557.1, WP_044825558.1, WP_044823428.1, WP_044823344.1, WP_044823345.1, WP_044825343.1, WP_044825604.1